Diaphorobacter-nitroreducens (paromita98/RECONSTRUCTION-OF-GENOME-SCALE-METABOLIC-MODEL): sporopollenin precursors biosynthesis
Organism: Diaphorobacter nitroreducens
47 reactions and 2 genes.

1. Butanoate:CoA ligase (AMP-forming) (rxn00873_c0), EC 6.2.1.3
   ATP + CoA + Butyrate => PPi + H+ + AMP + Butyryl-CoA  (cytosol)
   Genes: NZ_CP016278_1_2692444_2694141 or NZ_CP016278_1_3506630_3508318

2. FACOAL140(ISO) (rxn05247_c0), EC 6.2.1.3
   ATP + CoA + fa1 => PPi + AMP + fa1coa  (cytosol)
   Genes: NZ_CP016278_1_2692444_2694141 or NZ_CP016278_1_3506630_3508318

3. FACOAL150(anteiso) (rxn05248_c0), EC 6.2.1.3
   ATP + CoA + fa4 => PPi + AMP + fa4coa  (cytosol)
   Genes: NZ_CP016278_1_2692444_2694141 or NZ_CP016278_1_3506630_3508318

4. FACOAL150(ISO) (rxn05249_c0), EC 6.2.1.3
   ATP + CoA + fa3 => PPi + AMP + fa3coa  (cytosol)
   Genes: NZ_CP016278_1_2692444_2694141 or NZ_CP016278_1_3506630_3508318

5. FACOAL160(ISO) (rxn05250_c0), EC 6.2.1.3
   ATP + CoA + fa6 => PPi + AMP + fa6coa  (cytosol)
   Genes: NZ_CP016278_1_2692444_2694141 or NZ_CP016278_1_3506630_3508318

6. FACOAL170(anteiso) (rxn05251_c0), EC 6.2.1.3
   ATP + CoA + fa12 => PPi + AMP + fa12coa  (cytosol)
   Genes: NZ_CP016278_1_2692444_2694141 or NZ_CP016278_1_3506630_3508318

7. FACOAL170(ISO) (rxn05252_c0), EC 6.2.1.3
   ATP + CoA + fa11 => PPi + AMP + fa11coa  (cytosol)
   Genes: NZ_CP016278_1_2692444_2694141 or NZ_CP016278_1_3506630_3508318

8. fatty-acid-CoA ligase (decanoate transport via vectoral Co-A coupling) (rxn08448_c0), EC 6.2.1.3
   ATP [cytosol] + CoA [cytosol] + H+ [extracellular space] + Decanoate [extracellular space] => PPi [cytosol] + 2 H+ [cytosol] + AMP [cytosol] + Decanoyl-CoA [cytosol]
   Genes: NZ_CP016278_1_2692444_2694141 or NZ_CP016278_1_3506630_3508318

9. decanoyl-CoA hydrolase (rxn08439_c0), EC 3.1.2.2
   H2O + Decanoyl-CoA => H+ + CoA + Decanoate  (cytosol)

10. fatty-acid--CoA ligase (decanoate), peroxisomal (rxn09453_c0), EC 6.2.1.3
   ATP + CoA + Decanoate => PPi + H+ + AMP + Decanoyl-CoA  (cytosol)
   Genes: NZ_CP016278_1_2692444_2694141 or NZ_CP016278_1_3506630_3508318

11. fatty-acid-CoA ligase (dodecanoate transport via vectoral Co-A coupling) (rxn08449_c0), EC 6.2.1.3
   ATP [cytosol] + CoA [cytosol] + H+ [extracellular space] + ddca [extracellular space] => PPi [cytosol] + 2 H+ [cytosol] + AMP [cytosol] + Lauroyl-CoA [cytosol]
   Genes: NZ_CP016278_1_2692444_2694141 or NZ_CP016278_1_3506630_3508318

12. lauroyl-CoA hydrolase (rxn08440_c0), EC 3.1.2.2
   H2O + Lauroyl-CoA => H+ + CoA + ddca  (cytosol)

13. acyl-coenzyme A ligase (rxn09452_c0), EC 6.2.1.3
   ATP + CoA + ddca => PPi + H+ + AMP + Lauroyl-CoA  (cytosol)
   Genes: NZ_CP016278_1_2692444_2694141 or NZ_CP016278_1_3506630_3508318

14. fatty-acid-CoA ligase (tetradecanoate transport via vectoral Co-A coupling) (rxn08450_c0), EC 6.2.1.3
   ATP [cytosol] + CoA [cytosol] + H+ [extracellular space] + Myristic acid [extracellular space] => PPi [cytosol] + 2 H+ [cytosol] + AMP [cytosol] + Myristoyl-CoA [cytosol]
   Genes: NZ_CP016278_1_2692444_2694141 or NZ_CP016278_1_3506630_3508318

15. myristoyl-CoA hydrolase (rxn08441_c0), EC 3.1.2.2
   H2O + Myristoyl-CoA => H+ + CoA + Myristic acid  (cytosol)

16. acyl-coenzyme A ligase (rxn05736_c0), EC 6.2.1.3
   ATP + CoA + Myristic acid => PPi + H+ + AMP + Myristoyl-CoA  (cytosol)
   Genes: NZ_CP016278_1_2692444_2694141 or NZ_CP016278_1_3506630_3508318

17. fatty-acid-CoA ligase (tetradecenoate transport via vectoral Co-A coupling) (rxn08451_c0), EC 6.2.1.3
   ATP [cytosol] + CoA [cytosol] + H+ [extracellular space] + tetradecenoate [extracellular space] => PPi [cytosol] + H+ [cytosol] + AMP [cytosol] + Tetradecenoyl-CoA [cytosol]
   Genes: NZ_CP016278_1_2692444_2694141 or NZ_CP016278_1_3506630_3508318

18. fatty-acid-CoA ligase (hexadecanoate transport via vectoral Co-A coupling) (rxn08452_c0), EC 6.2.1.3
   ATP [cytosol] + CoA [cytosol] + H+ [extracellular space] + Palmitate [extracellular space] => PPi [cytosol] + 2 H+ [cytosol] + AMP [cytosol] + Palmitoyl-CoA [cytosol]
   Genes: NZ_CP016278_1_2692444_2694141 or NZ_CP016278_1_3506630_3508318

19. Palmitoyl-CoA hydrolase (rxn00943_c0), EC 3.1.2.2
   H2O + Palmitoyl-CoA => H+ + CoA + Palmitate  (cytosol)

20. Palmitate:CoA ligase (AMP-forming) (rxn00947_c0), EC 6.2.1.3
   ATP + CoA + Palmitate => PPi + H+ + AMP + Palmitoyl-CoA  (cytosol)
   Genes: NZ_CP016278_1_2692444_2694141 or NZ_CP016278_1_3506630_3508318

21. fatty-acid-CoA ligase (hexadecenoate transport via vectoral Co-A coupling) (rxn08453_c0), EC 6.2.1.3
   ATP [cytosol] + CoA [cytosol] + H+ [extracellular space] + hexadecenoate [extracellular space] => PPi [cytosol] + H+ [cytosol] + AMP [cytosol] + Hexadecenoyl-CoA [cytosol]
   Genes: NZ_CP016278_1_2692444_2694141 or NZ_CP016278_1_3506630_3508318

22. fatty-acid-CoA ligase (octadecanoate transport via vectoral Co-A coupling) (rxn08454_c0), EC 6.2.1.3
   ATP [cytosol] + CoA [cytosol] + H+ [extracellular space] + ocdca [extracellular space] => PPi [cytosol] + 2 H+ [cytosol] + AMP [cytosol] + strcoa [cytosol]
   Genes: NZ_CP016278_1_2692444_2694141 or NZ_CP016278_1_3506630_3508318

23. Stearoyl-CoA hydrolase (rxn08444_c0), EC 3.1.2.2
   H2O + strcoa => H+ + CoA + ocdca  (cytosol)

24. acyl-coenzyme A ligase (rxn09449_c0), EC 6.2.1.3
   ATP + CoA + ocdca => PPi + H+ + AMP + strcoa  (cytosol)
   Genes: NZ_CP016278_1_2692444_2694141 or NZ_CP016278_1_3506630_3508318

25. fatty-acid-CoA ligase (octadecenoate transport via vectoral Co-A coupling) (rxn08455_c0), EC 6.2.1.3
   ATP [cytosol] + CoA [cytosol] + H+ [extracellular space] + octadecenoate [extracellular space] => PPi [cytosol] + H+ [cytosol] + AMP [cytosol] + Octadecenoyl-CoA [cytosol]
   Genes: NZ_CP016278_1_2692444_2694141 or NZ_CP016278_1_3506630_3508318

26. fatty-acid-CoA ligase (hexanoate transport via vectoral Co-A coupling) (rxn08456_c0), EC 6.2.1.3
   ATP [cytosol] + CoA [cytosol] + H+ [extracellular space] + Hexanoate [extracellular space] => PPi [cytosol] + 2 H+ [cytosol] + AMP [cytosol] + Hexanoyl-CoA [cytosol]
   Genes: NZ_CP016278_1_2692444_2694141 or NZ_CP016278_1_3506630_3508318

27. fatty-acid-CoA ligase (octanoate transport via vectoral Co-A coupling) (rxn08457_c0), EC 6.2.1.3
   ATP [cytosol] + CoA [cytosol] + H+ [extracellular space] + octanoate [extracellular space] => PPi [cytosol] + 2 H+ [cytosol] + AMP [cytosol] + Octanoyl-CoA [cytosol]
   Genes: NZ_CP016278_1_2692444_2694141 or NZ_CP016278_1_3506630_3508318

28. octanoyl-CoA ligase (rxn09444_c0), EC 6.2.1.3
   ATP + CoA + octanoate => PPi + H+ + AMP + Octanoyl-CoA  (cytosol)
   Genes: NZ_CP016278_1_2692444_2694141 or NZ_CP016278_1_3506630_3508318

29. fatty-acid--CoA ligase (octadecynoate) (rxn09447_c0), EC 6.2.1.3
   ATP + CoA + octadecynoate => PPi + AMP + Octadecynoyl-CoA  (cytosol)
   Genes: NZ_CP016278_1_2692444_2694141 or NZ_CP016278_1_3506630_3508318

30. fatty-acid--CoA ligase (Iso-C16:1) (rxn10019_c0), EC 6.2.1.3
   ATP + CoA + Fatty acid (Iso-C16:1) <=> PPi + H+ + AMP + Iso-C16:1 CoA  (cytosol)
   Genes: NZ_CP016278_1_2692444_2694141 or NZ_CP016278_1_3506630_3508318

31. fatty-acid--CoA ligase (anteiso-C17:1) (rxn10020_c0), EC 6.2.1.3
   ATP + CoA + Fatty acid (Anteiso-C17:1) <=> PPi + H+ + AMP + Anteiso-C17:1 CoA  (cytosol)
   Genes: NZ_CP016278_1_2692444_2694141 or NZ_CP016278_1_3506630_3508318

32. fatty-acid--CoA ligase (Iso-C17:1) (rxn10021_c0), EC 6.2.1.3
   ATP + CoA + Fatty acid (Iso-C17:1) <=> PPi + H+ + AMP + Iso-C17:1 CoA  (cytosol)
   Genes: NZ_CP016278_1_2692444_2694141 or NZ_CP016278_1_3506630_3508318

33. fatty-acid--CoA ligase (Iso-C14:0) (rxn10404_c0), EC 6.2.1.3
   ATP + CoA + fa1 => PPi + AMP + Iso-C14:0 CoA  (cytosol)
   Genes: NZ_CP016278_1_2692444_2694141 or NZ_CP016278_1_3506630_3508318

34. fatty-acid--CoA ligase (anteiso-C15:0) (rxn10405_c0), EC 6.2.1.3
   ATP + CoA + fa4 => PPi + AMP + Anteiso-C15:0 CoA  (cytosol)
   Genes: NZ_CP016278_1_2692444_2694141 or NZ_CP016278_1_3506630_3508318

35. fatty-acid--CoA ligase (Iso-C15:0) (rxn10406_c0), EC 6.2.1.3
   ATP + CoA + fa3 => PPi + AMP + Iso-C15:0 CoA  (cytosol)
   Genes: NZ_CP016278_1_2692444_2694141 or NZ_CP016278_1_3506630_3508318

36. fatty-acid--CoA ligase (Iso-C16:0) (rxn10407_c0), EC 6.2.1.3
   ATP + CoA + fa6 => PPi + AMP + Iso-C16:0 CoA  (cytosol)
   Genes: NZ_CP016278_1_2692444_2694141 or NZ_CP016278_1_3506630_3508318

37. fatty-acid--CoA ligase (Iso-C17:0) (rxn10409_c0), EC 6.2.1.3
   ATP + CoA + fa11 => PPi + AMP + Iso-C17:0 CoA  (cytosol)
   Genes: NZ_CP016278_1_2692444_2694141 or NZ_CP016278_1_3506630_3508318

38. Icosanoyl-CoA hydrolase (rxn11710_c0), EC 3.1.2.2
   H2O + Icosanoyl-CoA => 2 H+ + CoA + Arachidic acid  (cytosol)

39. Oleoyl-CoA hydrolase (rxn11711_c0), EC 3.1.2.2
   H2O + Oleoyl-CoA => H+ + CoA + Oleate  (cytosol)

40. acyl coa transferase (c18:1(c9)) (rxn12282_c0), EC 6.2.1.3
   ATP + CoA + Oleate => PPi + H+ + AMP + cis-octadec-9-enoyl-coa  (cytosol)
   Genes: NZ_CP016278_1_2692444_2694141 or NZ_CP016278_1_3506630_3508318

41. Linoleoyl-CoA hydrolase (rxn11712_c0), EC 3.1.2.2
   H2O + Linoleoyl-CoA => 2 H+ + CoA + Linoleate  (cytosol)

42. rxn11713 (rxn11713_c0), EC 3.1.2.2
   H2O + alpha-Linolenoyl-CoA => 2 H+ + CoA + Linolenate  (cytosol)

43. rxn11714 (rxn11714_c0), EC 3.1.2.2
   H2O + (5Z,8Z,11Z,14Z,17Z)-Icosapentaenoyl-CoA => 2 H+ + CoA + Eicosapentaenoic acid  (cytosol)

44. rxn11715 (rxn11715_c0), EC 3.1.2.2
   H2O + (4Z,7Z,10Z,13Z,16Z,19Z)-Docosahexaenoyl-CoA => 2 H+ + CoA + Docosahexaenoic acid  (cytosol)

45. rxn11716 (rxn11716_c0), EC 3.1.2.2
   H2O + gamma-Linolenoyl-CoA => 2 H+ + CoA + Gamolenic acid  (cytosol)

46. rxn11717 (rxn11717_c0), EC 3.1.2.2
   H2O + 8,11,14-Icosatrienoyl-CoA => 2 H+ + CoA + 8,11,14-Icosatrienoate  (cytosol)

47. rxn11718 (rxn11718_c0), EC 3.1.2.2
   H2O + Arachidonyl-CoA => 2 H+ + CoA + Arachidonate  (cytosol)

Genes: NZ_CP016278_1_2692444_2694141, NZ_CP016278_1_3506630_3508318